A KEGG organism pathway
Organism: Streptomyces cadmiisoli (Prokaryotes > Bacteria > Actinomycetota > Streptomyces) (part 3 of 3)
Genes are placed on KEGG's reference pathway by orthology. The organism may not use every step.

## Further reactions
* Phosphatidylserine <=> Phosphatidylethanolamine. Phosphatidylserine <=> Phosphatidylethanolamine + CO2 (R02055, EC 4.1.1.65). Catalysed by phosphatidylserine decarboxylase: DN051_09635.
* Phosphatidate <=> CDP-diacylglycerol. CTP + Phosphatidate <=> Diphosphate + CDP-diacylglycerol (R01799, EC 2.7.7.41). Catalysed by phosphatidate cytidylyltransferase: DN051_12160.
* Phosphatidate <=> 1-Acyl-sn-glycerol 3-phosphate. Phosphatidate + CoA <=> 1-Acyl-sn-glycerol 3-phosphate + Acyl-CoA (R02241, EC 2.3.1.51). Catalysed by 1-acyl-sn-glycerol-3-phosphate acyltransferase: DN051_27770, DN051_29800, DN051_30840, DN051_32870, DN051_35810.
* Phosphatidylcholine <=> 1,2-Diacyl-sn-glycerol. Phosphatidylcholine + H2O <=> 1,2-Diacyl-sn-glycerol + Choline phosphate (R01312, EC 3.1.4.3). Catalysed by phospholipase C: DN051_08840.
* 1,2-Diacyl-sn-glycerol <=> Phosphatidate. ATP + 1,2-Diacyl-sn-glycerol <=> ADP + Phosphatidate (R02240, EC 2.7.1.107). Catalysed by diacylglycerol kinase (ATP): DN051_30495.
* Links Triacylglycerol and 1,2-Diacyl-sn-glycerol. Triacylglycerol + CoA <=> 1,2-Diacyl-sn-glycerol + Acyl-CoA (R02251, EC 2.3.1.20). Catalysed by wax synthase / diacylglycerol O-acyltransferase: DN051_07060, DN051_32655, DN051_37215.
* Phosphatidylethanolamine <=> 1,2-Diacyl-sn-glycerol. Phosphatidylethanolamine + H2O <=> 1,2-Diacyl-sn-glycerol + Ethanolamine phosphate (R02052, EC 3.1.4.3). Catalysed by phospholipase C: DN051_08840.
* ADP <=> ATP. ATP + NDP <=> ADP + Nucleoside triphosphate (R00331, EC 2.7.4.6). Catalysed by nucleoside-diphosphate kinase: DN051_25385.
* L-Ornithine <=> L-Glutamate 5-semialdehyde. L-Ornithine + 2-Oxoglutarate <=> L-Glutamate 5-semialdehyde + L-Glutamate (R00667, EC 2.6.1.13). Catalysed by ornithine--oxo-acid transaminase: DN051_08485, rocD (DN051_16215), rocD (DN051_32915).
* L-Glutamate 5-semialdehyde <=> L-Glutamyl 5-phosphate. L-Glutamate 5-semialdehyde + Orthophosphate + NADP+ <=> L-Glutamyl 5-phosphate + NADPH + H+ (R03313, EC 1.2.1.41). Catalysed by glutamate-5-semialdehyde dehydrogenase: DN051_25560.
* N-Acetyl-L-glutamate 5-semialdehyde <=> N-Acetyl-L-glutamate 5-phosphate. N-Acetyl-L-glutamate 5-semialdehyde + Orthophosphate + NADP+ <=> N-Acetyl-L-glutamate 5-phosphate + NADPH + H+ (R03443, EC 1.2.1.38). Catalysed by N-acetyl-gamma-glutamyl-phosphate reductase: DN051_30740.
* N-Methylputrescine <=> 1-Methylpyrrolinium. N-Methylputrescine + Oxygen + H+ <=> 1-Methylpyrrolinium + Hydrogen peroxide + Ammonia (R04027, EC 1.4.3.21). Catalysed by primary-amine oxidase: DN051_10495.
* S-Adenosylmethioninamine + Putrescine <=> Spermidine. S-Adenosylmethioninamine + Putrescine <=> 5'-Methylthioadenosine + Spermidine (R01920, EC 2.5.1.16). Catalysed by spermidine synthase: DN051_18955.
* sn-Glycerol 3-phosphate <=> Glycerone phosphate. sn-Glycerol 3-phosphate + NAD+ <=> Glycerone phosphate + NADH + H+ (R00842, EC 1.1.1.94). Catalysed by glycerol-3-phosphate dehydrogenase (NAD(P)+): DN051_12445.
* sn-Glycerol 3-phosphate <=> Glycerone phosphate. sn-Glycerol 3-phosphate + NADP+ <=> Glycerone phosphate + NADPH + H+ (R00844, EC 1.1.1.94). Catalysed by glycerol-3-phosphate dehydrogenase (NAD(P)+): DN051_12445.
* sn-Glycerol 3-phosphate <=> Glycerone phosphate. sn-Glycerol 3-phosphate + FAD <=> Glycerone phosphate + FADH2 (R00848, EC 1.1.5.3). Catalysed by glycerol-3-phosphate dehydrogenase: DN051_16525, DN051_30335, DN051_35910.
* D-Ribulose 5-phosphate <=> D-Xylulose 5-phosphate (R01529, EC 5.1.3.1). Catalysed by ribulose-phosphate 3-epimerase: rpe (DN051_31355).
* 2-Polyprenyl-6-methoxy-1,4-benzoquinone <=> 2-Polyprenyl-3-methyl-6-methoxy-1,4-benzoquinone. 2-Polyprenyl-6-methoxy-1,4-benzoquinone + S-Adenosyl-L-methionine <=> 2-Polyprenyl-3-methyl-6-methoxy-1,4-benzoquinone + S-Adenosyl-L-homocysteine (R08774). Catalysed by demethylmenaquinone methyltransferase / 2-methoxy-6-polyprenyl-1,4-benzoquinol methylase: DN051_17380.
* D-Fructose 6-phosphate <=> D-Fructose 1,6-bisphosphate. ATP + D-Fructose 6-phosphate <=> ADP + D-Fructose 1,6-bisphosphate (R00756, EC 2.7.1.11). Catalysed by ATP-dependent phosphofructokinase / diphosphate-dependent phosphofructokinase: DN051_13100, DN051_27785, DN051_32965.
* D-Fructose 1,6-bisphosphate <=> Glycerone phosphate + D-Glyceraldehyde 3-phosphate (R01068, EC 4.1.2.13). Catalysed by fructose-bisphosphate aldolase, class II: DN051_02290, DN051_18935, DN051_33700.
* D-Glyceraldehyde 3-phosphate <=> Glycerone phosphate (R01015, EC 5.3.1.1). Catalysed by triosephosphate isomerase (TIM): DN051_28795.
* D-Glyceraldehyde 3-phosphate <=> 3-Phospho-D-glyceroyl phosphate. D-Glyceraldehyde 3-phosphate + Orthophosphate + NAD+ <=> 3-Phospho-D-glyceroyl phosphate + NADH + H+ (R01061, EC 1.2.1.12). Catalysed by glyceraldehyde 3-phosphate dehydrogenase (phosphorylating): gap (DN051_28785), DN051_35110.
* D-Glyceraldehyde 3-phosphate + D-Fructose 6-phosphate <=> D-Erythrose 4-phosphate + D-Xylulose 5-phosphate. D-Fructose 6-phosphate + D-Glyceraldehyde 3-phosphate <=> D-Erythrose 4-phosphate + D-Xylulose 5-phosphate (R01067, EC 2.2.1.1). Catalysed by transketolase: DN051_08940, DN051_09505, DN051_28875.
* D-Glyceraldehyde 3-phosphate + Sedoheptulose 7-phosphate <=> D-Xylulose 5-phosphate + D-Ribose 5-phosphate. Sedoheptulose 7-phosphate + D-Glyceraldehyde 3-phosphate <=> D-Ribose 5-phosphate + D-Xylulose 5-phosphate (R01641, EC 2.2.1.1). Catalysed by transketolase: DN051_08940, DN051_09505, DN051_28875.
* D-Ribose 5-phosphate <=> 5-Phospho-alpha-D-ribose 1-diphosphate. ATP + D-Ribose 5-phosphate <=> AMP + 5-Phospho-alpha-D-ribose 1-diphosphate (R01049, EC 2.7.6.1). Catalysed by ribose-phosphate pyrophosphokinase: DN051_22940.
* D-Ribose 5-phosphate <=> D-Ribulose 5-phosphate (R01056, EC 5.3.1.6). Catalysed by ribose 5-phosphate isomerase B: DN051_25300, DN051_34245.
* D-Glyceraldehyde 3-phosphate + Sedoheptulose 7-phosphate <=> D-Erythrose 4-phosphate + D-Fructose 6-phosphate. Sedoheptulose 7-phosphate + D-Glyceraldehyde 3-phosphate <=> D-Erythrose 4-phosphate + D-Fructose 6-phosphate (R08575, EC 2.2.1.2). Catalysed by transaldolase: tal (DN051_08945), tal (DN051_28870).
* D-Fructose 6-phosphate <=> D-Fructose 1,6-bisphosphate. D-Fructose 1,6-bisphosphate + H2O <=> D-Fructose 6-phosphate + Orthophosphate (R00762, EC 3.1.3.11). Catalysed by fructose-1,6-bisphosphatase II: glpX (DN051_15005).
* D-Fructose 6-phosphate <=> D-Fructose 1,6-bisphosphate. Diphosphate + D-Fructose 6-phosphate <=> Orthophosphate + D-Fructose 1,6-bisphosphate (R00764, EC 2.7.1.90). Catalysed by ATP-dependent phosphofructokinase / diphosphate-dependent phosphofructokinase: DN051_13100, DN051_27785, DN051_32965.
* NDP-2-amino-4-oxo-2,6-dideoxy-D-galactose <=> NDP-2-amino-2,6-dideoxy-D-galactose (R11433). Catalysed by NDP-hexose 4-ketoreductase: DN051_14525.
* 2-Oxoadipate <=> Glutaryl-CoA. 2-Oxoadipate + CoA + NAD+ <=> Glutaryl-CoA + CO2 + NADH + H+ (R01933, EC 1.2.1.-). Catalysed by dihydrolipoyl dehydrogenase: lpdA.
* Glutaryl-CoA <=> Crotonoyl-CoA. Glutaryl-CoA + Electron-transferring flavoprotein <=> Crotonoyl-CoA + Reduced electron-transferring flavoprotein + CO2 (R02488, EC 1.3.8.6). Catalysed by glutaryl-CoA dehydrogenase: DN051_29875.
* Deacetylcephalosporin C <=> Cephalosporin C. Cephalosporin C + H2O <=> Deacetylcephalosporin C + Acetate (R03062, EC 3.1.1.41). Catalysed by cephalosporin-C deacetylase: DN051_34110.
* Cephalosporin C <=> (7R)-7-(5-Carboxy-5-oxopentanoyl)aminocephalosporinate. Cephalosporin C + H2O + Oxygen <=> (7R)-7-(5-Carboxy-5-oxopentanoyl)aminocephalosporinate + Ammonia + Hydrogen peroxide (R07400, EC 1.4.3.3). Catalysed by D-amino-acid oxidase: DN051_08615.
* Indole <=> L-Tryptophan. L-Serine + Indole <=> L-Tryptophan + H2O (R00674, EC 4.2.1.20). Catalysed by tryptophan synthase alpha chain: DN051_28215; tryptophan synthase beta chain: trpB.
* L-Arginine <=> Urea + L-Ornithine. L-Arginine + H2O <=> L-Ornithine + Urea (R00551, EC 3.5.3.1). Catalysed by arginase: DN051_05575, DN051_09525.
* L-Arginine <=> L-Citrulline. L-Arginine + H2O <=> L-Citrulline + Ammonia (R00552, EC 3.5.3.6). Catalysed by arginine deiminase: DN051_11040.
* Agmatine <=> Putrescine. Agmatine + H2O <=> Putrescine + Urea (R01157, EC 3.5.3.11). Catalysed by agmatinase: DN051_42605.
* Agmatine <=> N-Carbamoylputrescine. Agmatine + H2O <=> N-Carbamoylputrescine + Ammonia (R01416, EC 3.5.3.12). Catalysed by agmatine deiminase: DN051_12640.
* Propanoyl-CoA <=> (S)-Methylmalonyl-CoA. ATP + Propanoyl-CoA + HCO3- <=> ADP + Orthophosphate + (S)-Methylmalonyl-CoA (R01859, EC 6.4.1.3). Catalysed by acetyl-CoA/propionyl-CoA/long-chain acyl-CoA carboxylase, biotin carboxylase, biotin carboxyl carrier protein: DN051_15810, DN051_33845; propionyl-CoA/long-chain acyl-CoA carboxylase carboxyl transferase subunit: DN051_15780, DN051_33850; acyl-CoA carboxylase epsilon subunit: DN051_15785.
* Prephenate <=> 3-(4-Hydroxyphenyl)pyruvate. Prephenate + NAD+ <=> 3-(4-Hydroxyphenyl)pyruvate + CO2 + NADH + H+ (R01728, EC 1.3.1.12). Catalysed by prephenate dehydrogenase: DN051_29790.
* Demethylphosphinothricin <=> N-Acetyldemethylphosphinothricin. Demethylphosphinothricin + Acetyl-CoA <=> N-Acetyldemethylphosphinothricin + CoA (R08871, EC 2.3.1.183). Catalysed by phosphinothricin acetyltransferase: DN051_22560.
* N-Acetylphosphinothricin <=> L-Phosphinothricin. Acetyl-CoA + L-Phosphinothricin <=> CoA + N-Acetylphosphinothricin (R08938, EC 2.3.1.183). Catalysed by phosphinothricin acetyltransferase: DN051_22560.
* Isocitrate <=> Oxalosuccinate. Isocitrate + NADP+ <=> Oxalosuccinate + NADPH + H+ (R01899, EC 1.1.1.42). Catalysed by isocitrate dehydrogenase: DN051_08030.
* Oxalosuccinate <=> 2-Oxoglutarate. Oxalosuccinate <=> 2-Oxoglutarate + CO2 (R00268, EC 1.1.1.42). Catalysed by isocitrate dehydrogenase: DN051_08030.
* (S)-Malate <=> Fumarate. (S)-Malate <=> Fumarate + H2O (R01082, EC 4.2.1.2). Catalysed by fumarate hydratase, class I: DN051_15020; fumarate hydratase, class II: aspA (DN051_15055).
* D-Glucose 1-phosphate <=> alpha-D-Glucose 6-phosphate (R00959, EC 5.4.2.2). Catalysed by phosphoglucomutase: DN051_35140.
* alpha-D-Glucose 6-phosphate <=> beta-D-Glucose 6-phosphate (R02739, EC 5.3.1.9). Catalysed by glucose-6-phosphate isomerase: DN051_08960, DN051_28810.
* beta-D-Glucose 6-phosphate <=> D-Glucono-1,5-lactone 6-phosphate. beta-D-Glucose 6-phosphate + NADP+ <=> D-Glucono-1,5-lactone 6-phosphate + NADPH + H+ (R02736, EC 1.1.1.363, 1.1.1.49). Catalysed by glucose-6-phosphate 1-dehydrogenase: DN051_08950, DN051_28865.
* D-Glucono-1,5-lactone 6-phosphate <=> 6-Phospho-D-gluconate. D-Glucono-1,5-lactone 6-phosphate + H2O <=> 6-Phospho-D-gluconate (R02035, EC 3.1.1.31). Catalysed by 6-phosphogluconolactonase: pgl (DN051_28855); 6-phosphogluconolactonase: DN051_06210.
* 6-Phospho-D-gluconate <=> D-Ribulose 5-phosphate. 6-Phospho-D-gluconate + NADP+ <=> D-Ribulose 5-phosphate + CO2 + NADPH + H+ (R01528, EC 1.1.1.44). Catalysed by 6-phosphogluconate dehydrogenase: DN051_07090, gnd (DN051_08965), gnd (DN051_19770).
* 6-Phospho-D-gluconate <=> D-Ribulose 5-phosphate. 6-Phospho-D-gluconate + NAD+ <=> D-Ribulose 5-phosphate + CO2 + NADH + H+ (R10221, EC 1.1.1.343). Catalysed by 6-phosphogluconate dehydrogenase: DN051_07090, gnd.
* beta-D-Glucose 6-phosphate <=> D-Glucono-1,5-lactone 6-phosphate. beta-D-Glucose 6-phosphate + NAD+ <=> D-Glucono-1,5-lactone 6-phosphate + NADH + H+ (R10907, EC 1.1.1.363). Catalysed by glucose-6-phosphate 1-dehydrogenase: DN051_08950, DN051_28865.
* alpha-D-Glucose 6-phosphate <=> beta-D-Fructose 6-phosphate (R02740, EC 5.3.1.9). Catalysed by glucose-6-phosphate isomerase: DN051_08960, DN051_28810.
* alpha-D-Glucose 6-phosphate <=> D-Fructose 6-phosphate (R13199, EC 5.3.1.9). Catalysed by glucose-6-phosphate isomerase: DN051_08960, DN051_28810.
* D-Glucose 1-phosphate <=> D-Glucose 6-phosphate (R08639, EC 5.4.2.2). Catalysed by phosphoglucomutase: DN051_35140.
* D-Glucose 6-phosphate <=> D-Glucose. ATP + D-Glucose <=> ADP + D-Glucose 6-phosphate (R00299, EC 2.7.1.2). Catalysed by glucokinase: DN051_09895, DN051_21655, DN051_27750, DN051_33595.
* D-Gluconic acid <=> 6-Phospho-D-gluconate. ATP + D-Gluconic acid <=> ADP + 6-Phospho-D-gluconate (R01737, EC 2.7.1.12). Catalysed by gluconokinase: DN051_30225, DN051_35450.
* D-Glucose 6-phosphate <=> D-Fructose 6-phosphate (R00771, EC 5.3.1.9). Catalysed by glucose-6-phosphate isomerase: DN051_08960, DN051_28810.
* D-Glucose 6-phosphate <=> 1D-myo-Inositol 3-phosphate (R07324, EC 5.5.1.4). Catalysed by myo-inositol-1-phosphate synthase: DN051_09215, DN051_19885.
* 1D-myo-Inositol 3-phosphate <=> myo-Inositol. 1D-myo-Inositol 3-phosphate + H2O <=> myo-Inositol + Orthophosphate (R01187, EC 3.1.3.25). Catalysed by myo-inositol-1(or 4)-monophosphatase: DN051_11235, DN051_36610.
* myo-Inositol <=> 2,4,6/3,5-Pentahydroxycyclohexanone. myo-Inositol + NAD+ <=> 2,4,6/3,5-Pentahydroxycyclohexanone + NADH + H+ (R01183, EC 1.1.1.18). Catalysed by myo-inositol 2-dehydrogenase / D-chiro-inositol 1-dehydrogenase: DN051_08125, DN051_09920, DN051_34390.
* Starch <=> D-Glucose 1-phosphate. Starch + Orthophosphate <=> Amylose + D-Glucose 1-phosphate (R02111, EC 2.4.1.1). Catalysed by glycogen phosphorylase: DN051_13010; 4-alpha-glucanotransferase: malQ (DN051_25195).
* Starch <=> Maltose + Dextrin. Starch <=> Dextrin + Maltose (R02112, EC 3.2.1.1). Catalysed by alpha-amylase: DN051_27210; maltose alpha-D-glucosyltransferase / alpha-amylase: treS (DN051_13035), treS (DN051_34800).
* Maltodextrin <=> Maltose. Maltodextrin + H2O <=> Maltose (R11262, EC 3.2.1.1). Catalysed by alpha-amylase: DN051_27210; maltose alpha-D-glucosyltransferase / alpha-amylase: treS.
* O-Succinyl-L-homoserine <=> Succinate + L-Cystathionine. O-Succinyl-L-homoserine + L-Cysteine <=> L-Cystathionine + Succinate (R03260, EC 2.5.1.48). Catalysed by cystathionine gamma-synthase: DN051_15470.
* Succinate <=> Succinyl-CoA. ATP + Succinate + CoA <=> ADP + Orthophosphate + Succinyl-CoA (R00405, EC 6.2.1.5). Catalysed by succinyl-CoA synthetase alpha subunit: DN051_09150, DN051_16345; succinyl-CoA synthetase beta subunit: DN051_09155, DN051_16350.
* Succinate <=> Fumarate. Quinone + Succinate <=> Hydroquinone + Fumarate (R02164, EC 1.3.5.1). Catalysed by succinate dehydrogenase flavoprotein subunit: DN051_06850, DN051_07955, DN051_14855, DN051_16115, DN051_37795; succinate dehydrogenase iron-sulfur subunit: DN051_06845, DN051_14860, DN051_16120; succinate dehydrogenase cytochrome b subunit: DN051_06855, sdhC (DN051_16105); succinate dehydrogenase membrane anchor subunit: DN051_16110.
* L-Threonine <=> Glycine. L-Threonine <=> Glycine + Acetaldehyde (R00751, EC 4.1.2.48). Catalysed by threonine aldolase: DN051_33530.
* L-Threonine <=> 2-Oxobutanoate. L-Threonine <=> 2-Oxobutanoate + Ammonia (R00996, EC 4.3.1.19). Catalysed by threonine dehydratase: DN051_15450, DN051_34640.
* dTDP-3-amino-2,3,6-trideoxy-C-methyl-D-erythro-hexopyranos-4-ulose <=> dTDP-L-4-oxovancosamine (R06628, EC 5.1.3.-). Catalysed by 5-epimerase: DN051_13670.
* dTDP-3-amino-2,3,6-trideoxy-4-keto-D-glucose <=> dTDP-3-amino-4-oxo-2,3,6-trideoxy-L-allose (R11138). Catalysed by 5-epimerase: DN051_13670.
* gamma-Carotene <=> Chlorobactene. gamma-Carotene + 2 Acceptor <=> Chlorobactene + 2 Reduced acceptor (R07541, EC 1.3.99.39). Catalysed by carotenoid phi-ring synthase / carotenoid chi-ring synthase: DN051_36065.
* Penicillin <=> 6-Aminopenicillanate. Penicillin + H2O <=> Carboxylate + 6-Aminopenicillanate (R02170, EC 3.5.1.11). Catalysed by penicillin G amidase: DN051_20485, DN051_22655.
* Fe-coproporphyrin III <=> Coproporphyrin III. Fe-coproporphyrin III + 2 H+ <=> Coproporphyrin III + Fe2+ (R11329, EC 4.99.1.9). Catalysed by protoporphyrin/coproporphyrin ferrochelatase: DN051_11240.
* Aminofructose 6-phosphate <=> Iminoerythrose 4-phosphate. Aminofructose 6-phosphate + D-Ribose 5-phosphate <=> Iminoerythrose 4-phosphate + Sedoheptulose 7-phosphate (R06590, EC 2.2.1.1). Catalysed by transketolase: DN051_08940, DN051_09505, DN051_28875.
* Cadaverine <=> 5-Aminopentanal. Cadaverine + H2O + Oxygen <=> 5-Aminopentanal + Ammonia + Hydrogen peroxide (R06740, EC 1.4.3.21). Catalysed by primary-amine oxidase: DN051_10495.
* AMP <=> ADP. ATP + AMP <=> 2 ADP (R00127, EC 2.7.4.3). Catalysed by adenylate kinase: DN051_16780.
* IMP <=> 1-(5'-Phosphoribosyl)-5-formamido-4-imidazolecarboxamide. IMP + H2O <=> 1-(5'-Phosphoribosyl)-5-formamido-4-imidazolecarboxamide (R01127, EC 3.5.4.10). Catalysed by phosphoribosylaminoimidazolecarboxamide formyltransferase / IMP cyclohydrolase: purH (DN051_16320).
* IMP <=> Xanthosine 5'-phosphate. IMP + NAD+ + H2O <=> Xanthosine 5'-phosphate + NADH + H+ (R01130, EC 1.1.1.205). Catalysed by IMP dehydrogenase: DN051_16535, DN051_16540.
* Xanthosine 5'-phosphate <=> Xanthine. Xanthosine 5'-phosphate + Diphosphate <=> Xanthine + 5-Phospho-alpha-D-ribose 1-diphosphate (R02142, EC 2.4.2.8). Catalysed by hypoxanthine phosphoribosyltransferase: hpt (DN051_18175).
* Xanthosine 5'-phosphate <=> Xanthosine. Xanthosine 5'-phosphate + H2O <=> Xanthosine + Orthophosphate (R02719, EC 3.1.3.5). Catalysed by 5'-nucleotidase: DN051_21160; 5'-nucleotidase: DN051_24345.
* Xanthosine <=> Xanthine. Xanthosine + Orthophosphate <=> Xanthine + alpha-D-Ribose 1-phosphate (R02297, EC 2.4.2.1). Catalysed by purine-nucleoside phosphorylase: DN051_15830.
* Sulfate <=> Adenylyl sulfate. ATP + Sulfate <=> Diphosphate + Adenylyl sulfate (R00529, EC 2.7.7.4). Catalysed by sulfate adenylyltransferase subunit 1: DN051_10420; sulfate adenylyltransferase subunit 2: DN051_10415.
* L-Asparagine <=> L-Aspartate. ATP + L-Aspartate + L-Glutamine + H2O <=> AMP + Diphosphate + L-Asparagine + L-Glutamate (R00578, EC 6.3.5.4). Catalysed by asparagine synthase (glutamine-hydrolysing): asnB (DN051_13815), asnB (DN051_42360).
* Ethanol <=> Acetaldehyde. Ethanol + NADP+ <=> Acetaldehyde + NADPH + H+ (R00746, EC 1.1.1.2). Catalysed by alcohol dehydrogenase (NADP+): DN051_15700.
* Ethanol <=> Acetaldehyde. Ethanol + NAD+ <=> Acetaldehyde + NADH + H+ (R00754, EC 1.1.1.1). Catalysed by S-(hydroxymethyl)glutathione dehydrogenase / alcohol dehydrogenase: DN051_26865, DN051_30090; alcohol dehydrogenase, propanol-preferring: DN051_01655, DN051_03865, DN051_34595, DN051_42300, DN051_43445, DN051_43800.
* 5-Phosphoribosylamine <=> 5-Phospho-alpha-D-ribose 1-diphosphate. 5-Phosphoribosylamine + Diphosphate + L-Glutamate <=> L-Glutamine + 5-Phospho-alpha-D-ribose 1-diphosphate + H2O (R01072, EC 2.4.2.14). Catalysed by amidophosphoribosyltransferase: DN051_20815.
* L-Leucine <=> 4-Methyl-2-oxopentanoate. L-Leucine + 2-Oxoglutarate <=> 4-Methyl-2-oxopentanoate + L-Glutamate (R01090, EC 2.6.1.42). Catalysed by branched-chain amino acid aminotransferase: DN051_12655, DN051_30970.
* Butanoyl-CoA <=> Crotonoyl-CoA. Butanoyl-CoA + NAD+ <=> Crotonoyl-CoA + NADH + H+ (R01171, EC 1.3.1.44). Catalysed by enoyl-[acyl-carrier protein] reductase / trans-2-enoyl-CoA reductase (NAD+): DN051_37535.
* Butanoyl-CoA <=> Crotonoyl-CoA. Butanoyl-CoA + FAD <=> FADH2 + Crotonoyl-CoA (R01175, EC 1.3.8.7). Catalysed by acyl-CoA dehydrogenase: DN051_01785, DN051_11000, DN051_30170, DN051_38410, DN051_41850.
* alpha-D-Glucose <=> beta-D-Glucose (R01602, EC 5.1.3.3). Catalysed by aldose 1-epimerase: DN051_18945, DN051_26355, DN051_26455.
* beta-D-Glucose <=> beta-D-Glucose 6-phosphate. ATP + beta-D-Glucose <=> ADP + beta-D-Glucose 6-phosphate (R01600, EC 2.7.1.2). Catalysed by glucokinase: DN051_09895, DN051_21655, DN051_27750, DN051_33595.
* beta-D-Glucose <=> beta-D-Glucose 6-phosphate. Polyphosphate + beta-D-Glucose <=> Polyphosphate + beta-D-Glucose 6-phosphate (R02187, EC 2.7.1.63). Catalysed by polyphosphate glucokinase: DN051_14970.
* Apo-[acyl-carrier protein] <=> Acyl-carrier protein. CoA + Apo-[acyl-carrier protein] <=> Adenosine 3',5'-bisphosphate + Acyl-carrier protein (R01625, EC 2.7.8.7). Catalysed by holo-[acyl-carrier protein] synthase: DN051_16695; enterobactin synthetase component D / holo-[acyl-carrier protein] synthase: DN051_08870.
* alpha-D-Glucose <=> alpha-D-Glucose 6-phosphate. ATP + alpha-D-Glucose <=> ADP + alpha-D-Glucose 6-phosphate (R01786, EC 2.7.1.2). Catalysed by glucokinase: DN051_09895, DN051_21655, DN051_27750, DN051_33595.
* (S)-3-Hydroxybutanoyl-CoA <=> Acetoacetyl-CoA. (S)-3-Hydroxybutanoyl-CoA + NAD+ <=> Acetoacetyl-CoA + NADH + H+ (R01975, EC 1.1.1.35). Catalysed by 3-hydroxyacyl-CoA dehydrogenase / enoyl-CoA hydratase / 3-hydroxybutyryl-CoA epimerase: DN051_08650.
* alpha-D-Glucose <=> alpha-D-Glucose 6-phosphate. Polyphosphate + alpha-D-Glucose <=> Polyphosphate + alpha-D-Glucose 6-phosphate (R02189, EC 2.7.1.63). Catalysed by polyphosphate glucokinase: DN051_14970.
* N-Acetylornithine <=> N-Acetyl-L-glutamate 5-semialdehyde. N-Acetylornithine + 2-Oxoglutarate <=> N-Acetyl-L-glutamate 5-semialdehyde + L-Glutamate (R02283, EC 2.6.1.11). Catalysed by acetylornithine/N-succinyldiaminopimelate aminotransferase: DN051_01375, DN051_30755.
* Prunasin <=> Mandelonitrile. Prunasin + H2O <=> Mandelonitrile + D-Glucose (R02558, EC 3.2.1.21). Catalysed by beta-glucosidase: DN051_01280, DN051_26450; beta-glucosidase: DN051_04240, DN051_09100, DN051_24550, DN051_25855, DN051_36620.
* Long-chain alcohol <=> Wax ester. Long-chain acyl-CoA + Long-chain alcohol <=> CoA + Wax ester (R13459, EC 2.3.1.75). Catalysed by wax synthase / diacylglycerol O-acyltransferase: DN051_07060, DN051_32655, DN051_37215.
* Prunasin <=> Amygdalin. Prunasin + D-Glucose <=> Amygdalin + H2O (R02985, EC 3.2.1.21). Catalysed by beta-glucosidase: DN051_01280, DN051_26450; beta-glucosidase: DN051_04240, DN051_09100, DN051_24550, DN051_25855, DN051_36620.
* (S)-3-Hydroxybutanoyl-CoA <=> Crotonoyl-CoA. (S)-3-Hydroxybutanoyl-CoA <=> Crotonoyl-CoA + H2O (R03026, EC 4.2.1.17). Catalysed by enoyl-CoA hydratase: DN051_12960; 3-hydroxyacyl-CoA dehydrogenase / enoyl-CoA hydratase / 3-hydroxybutyryl-CoA epimerase: DN051_08650.
* (S)-2-Methylbutanoyl-CoA <=> 2-Methylbut-2-enoyl-CoA. (S)-2-Methylbutanoyl-CoA + Acceptor <=> 2-Methylbut-2-enoyl-CoA + Reduced acceptor (R03172, EC 1.3.8.5, 1.3.8.7). Catalysed by acyl-CoA dehydrogenase: DN051_01785, DN051_11000, DN051_30170, DN051_38410, DN051_41850; short-chain 2-methylacyl-CoA dehydrogenase: DN051_24675.
* Links (S)-2-Methylbutanoyl-CoA and CoA. (S)-2-Methylbutanoyl-CoA + Enzyme N6-(dihydrolipoyl)lysine <=> CoA + [Dihydrolipoyllysine-residue (2-methylpropanoyl)transferase] S-(2-methylbutanoyl)dihydrolipoyllysine (R03174, EC 2.3.1.168). Catalysed by 2-oxoisovalerate dehydrogenase E2 component (dihydrolipoyl transacylase): DN051_19450, DN051_19525.
* (S,S)-Butane-2,3-diol <=> (S)-Acetoin. (S,S)-Butane-2,3-diol + NAD+ <=> (S)-Acetoin + NADH + H+ (R03707, EC 1.1.1.76). Catalysed by meso-butanediol dehydrogenase / (S,S)-butanediol dehydrogenase / diacetyl reductase: DN051_01695.
* 5-Phosphoribosylamine <=> 5'-Phosphoribosylglycinamide. ATP + 5-Phosphoribosylamine + Glycine <=> ADP + Orthophosphate + 5'-Phosphoribosylglycinamide (R04144, EC 6.3.4.13). Catalysed by phosphoribosylamine---glycine ligase: DN051_20720.
* 5'-Phosphoribosylglycinamide <=> 5'-Phosphoribosyl-N-formylglycinamide. 10-Formyltetrahydrofolate + 5'-Phosphoribosylglycinamide <=> Tetrahydrofolate + 5'-Phosphoribosyl-N-formylglycinamide (R04325, EC 2.1.2.2). Catalysed by phosphoribosylglycinamide formyltransferase 1: DN051_16325.
* 5'-Phosphoribosyl-N-formylglycinamide <=> 2-(Formamido)-N1-(5'-phosphoribosyl)acetamidine. ATP + 5'-Phosphoribosyl-N-formylglycinamide + L-Glutamine + H2O <=> ADP + Orthophosphate + 2-(Formamido)-N1-(5'-phosphoribosyl)acetamidine + L-Glutamate (R04463, EC 6.3.5.3). Catalysed by phosphoribosylformylglycinamidine synthase subunit PurS: DN051_20780; phosphoribosylformylglycinamidine synthase subunit PurQ / glutaminase: DN051_20785; phosphoribosylformylglycinamidine synthase subunit PurL: DN051_20790.
* 2-(Formamido)-N1-(5'-phosphoribosyl)acetamidine <=> Aminoimidazole ribotide. ATP + 2-(Formamido)-N1-(5'-phosphoribosyl)acetamidine <=> ADP + Orthophosphate + Aminoimidazole ribotide (R04208, EC 6.3.3.1). Catalysed by phosphoribosylformylglycinamidine cyclo-ligase: DN051_20820.
* Aminoimidazole ribotide <=> 5-Carboxyamino-1-(5-phospho-D-ribosyl)imidazole. ATP + Aminoimidazole ribotide + HCO3- <=> ADP + Orthophosphate + 5-Carboxyamino-1-(5-phospho-D-ribosyl)imidazole (R07404, EC 6.3.4.18). Catalysed by 5-(carboxyamino)imidazole ribonucleotide synthase: DN051_23355.
* 5-Carboxyamino-1-(5-phospho-D-ribosyl)imidazole <=> 1-(5-Phospho-D-ribosyl)-5-amino-4-imidazolecarboxylate (R07405, EC 5.4.99.18). Catalysed by 5-(carboxyamino)imidazole ribonucleotide mutase: purE (DN051_23360).
* 1-(5-Phospho-D-ribosyl)-5-amino-4-imidazolecarboxylate <=> 1-(5'-Phosphoribosyl)-5-amino-4-(N-succinocarboxamide)-imidazole. ATP + 1-(5-Phospho-D-ribosyl)-5-amino-4-imidazolecarboxylate + L-Aspartate <=> ADP + Orthophosphate + 1-(5'-Phosphoribosyl)-5-amino-4-(N-succinocarboxamide)-imidazole (R04591, EC 6.3.2.6). Catalysed by phosphoribosylaminoimidazole-succinocarboxamide synthase: DN051_20735.
* 1-(5'-Phosphoribosyl)-5-amino-4-(N-succinocarboxamide)-imidazole <=> 1-(5'-Phosphoribosyl)-5-amino-4-imidazolecarboxamide. 1-(5'-Phosphoribosyl)-5-amino-4-(N-succinocarboxamide)-imidazole <=> Fumarate + 1-(5'-Phosphoribosyl)-5-amino-4-imidazolecarboxamide (R04559, EC 4.3.2.2). Catalysed by adenylosuccinate lyase: DN051_32725.
* 1-(5'-Phosphoribosyl)-5-amino-4-imidazolecarboxamide <=> 1-(5'-Phosphoribosyl)-5-formamido-4-imidazolecarboxamide. 10-Formyltetrahydrofolate + 1-(5'-Phosphoribosyl)-5-amino-4-imidazolecarboxamide <=> Tetrahydrofolate + 1-(5'-Phosphoribosyl)-5-formamido-4-imidazolecarboxamide (R04560, EC 2.1.2.3). Catalysed by phosphoribosylaminoimidazolecarboxamide formyltransferase / IMP cyclohydrolase: purH.
* (2S,3S)-3-Hydroxy-2-methylbutanoyl-CoA <=> 2-Methylacetoacetyl-CoA. (2S,3S)-3-Hydroxy-2-methylbutanoyl-CoA + NAD+ <=> 2-Methylacetoacetyl-CoA + NADH + H+ (R04203, EC 1.1.1.35). Catalysed by 3-hydroxyacyl-CoA dehydrogenase / enoyl-CoA hydratase / 3-hydroxybutyryl-CoA epimerase: DN051_08650.
* (2S,3S)-3-Hydroxy-2-methylbutanoyl-CoA <=> 2-Methylbut-2-enoyl-CoA. (2S,3S)-3-Hydroxy-2-methylbutanoyl-CoA <=> 2-Methylbut-2-enoyl-CoA + H2O (R04204, EC 4.2.1.17). Catalysed by enoyl-CoA hydratase: DN051_12960; 3-hydroxyacyl-CoA dehydrogenase / enoyl-CoA hydratase / 3-hydroxybutyryl-CoA epimerase: DN051_08650.
* 2-Octaprenyl-6-methoxy-1,4-benzoquinone <=> 2-Octaprenyl-3-methyl-6-methoxy-1,4-benzoquinone. 2-Octaprenyl-6-methoxy-1,4-benzoquinone + S-Adenosyl-L-methionine <=> 2-Octaprenyl-3-methyl-6-methoxy-1,4-benzoquinone + S-Adenosyl-L-homocysteine (R04990). Catalysed by demethylmenaquinone methyltransferase / 2-methoxy-6-polyprenyl-1,4-benzoquinol methylase: DN051_17380.
* Diplopterol <=> Squalene. Squalene + H2O <=> Diplopterol (R07323, EC 4.2.1.129). Catalysed by squalene-hopene/tetraprenyl-beta-curcumene cyclase: shc (DN051_08510).
* Butanoyl-CoA <=> Crotonoyl-CoA. Butanoyl-CoA + NADP+ <=> Crotonoyl-CoA + NADPH + H+ (R09738, EC 1.3.1.86). Catalysed by crotonyl-CoA reductase: ccrA (DN051_09610).
* dTDP-6-deoxy-beta-L-talose <=> dTDP-L-rhamnose (R10279, EC 5.1.3.25). Catalysed by dTDP-L-rhamnose 4-epimerase: DN051_04995.
* meso-2,3-Butanediol <=> (R)-Acetoin. meso-2,3-Butanediol + NAD+ <=> (R)-Acetoin + NADH + H+ (R10505, EC 1.1.1.-). Catalysed by meso-butanediol dehydrogenase / (S,S)-butanediol dehydrogenase / diacetyl reductase: DN051_01695.
* Very-long-chain acyl-CoA <=> Very-long-chain alpha-carboxyacyl-CoA. ATP + Very-long-chain acyl-CoA + HCO3- <=> ADP + Orthophosphate + Very-long-chain alpha-carboxyacyl-CoA (R13256, EC 6.4.1.-). Catalysed by acetyl-CoA/propionyl-CoA/long-chain acyl-CoA carboxylase, biotin carboxylase, biotin carboxyl carrier protein: DN051_15810, DN051_33845; propionyl-CoA/long-chain acyl-CoA carboxylase carboxyl transferase subunit: DN051_15780, DN051_33850; acyl-CoA carboxylase epsilon subunit: DN051_15785.
* Bilirubin <=> Biliverdin. Bilirubin + Oxidised coenzyme F420-(gamma-Glu)n <=> Biliverdin + Reduced coenzyme F420-(gamma-Glu)n (R12481, EC 1.3.98.-). Catalysed by F420H(2)-dependent biliverdin reductase: DN051_18985.
* Links Very-long-chain acyl-[acyl-carrier protein] and Very-long-chain trans-2-enoyl-[acyl-carrier protein]. Very-long-chain acyl-[acyl-carrier protein] + NAD+ <=> Very-long-chain trans-2-enoyl-[acyl-carrier protein] + NADH + H+ (R13265, EC 1.3.1.118). Catalysed by meromycolic acid enoyl-[acyl-carrier protein] reductase: DN051_29495.
* UDP-glucose <=> D-Glucose 1-phosphate. UTP + D-Glucose 1-phosphate <=> Diphosphate + UDP-glucose (R00289, EC 2.7.7.9). Catalysed by UTP--glucose-1-phosphate uridylyltransferase: DN051_05360, galU (DN051_22665).
* D-Fructose <=> D-Fructose 6-phosphate. ATP + D-Fructose <=> ADP + D-Fructose 6-phosphate (R00760, EC 2.7.1.4). Catalysed by fructokinase: DN051_28740.
* Sucrose <=> D-Fructose. Sucrose + H2O <=> D-Fructose + D-Glucose (R00801, EC 3.2.1.20). Catalysed by alpha-glucosidase: DN051_11510, DN051_19230, DN051_27205, DN051_28835, DN051_31795, DN051_36020.
* UDP-glucose <=> alpha,alpha'-Trehalose 6-phosphate. UDP-glucose + alpha-D-Glucose 6-phosphate <=> UDP + alpha,alpha'-Trehalose 6-phosphate (R02737, EC 2.4.1.15). Catalysed by trehalose 6-phosphate synthase: DN051_21675.
* alpha,alpha'-Trehalose 6-phosphate <=> alpha,alpha-Trehalose. alpha,alpha'-Trehalose 6-phosphate + H2O <=> alpha,alpha-Trehalose + Orthophosphate (R02778, EC 3.1.3.12). Catalysed by trehalose 6-phosphate phosphatase: otsB (DN051_21670).
* (S)-3-Methyl-2-oxopentanoic acid + Enzyme N6-(lipoyl)lysine <=> [Dihydrolipoyllysine-residue (2-methylpropanoyl)transferase] S-(2-methylbutanoyl)dihydrolipoyllysine + CO2 (R04225, EC 1.2.4.4). Catalysed by 2-oxoisovalerate dehydrogenase E1 component subunit alpha: pdhA (DN051_19460), pdhA (DN051_19535); 2-oxoisovalerate dehydrogenase E1 component subunit beta: DN051_19455, DN051_19530; 2-oxoisovalerate dehydrogenase E1 component: DN051_03630.
* Prephytoene diphosphate <=> all-trans-Phytoene + Diphosphate (R07270, EC 2.5.1.32). Catalysed by 15-cis-phytoene synthase: hpnD, DN051_36075.
* Enzyme N6-(dihydrolipoyl)lysine + NAD+ <=> Enzyme N6-(lipoyl)lysine + NADH + H+ (R07618, EC 1.8.1.4). Catalysed by dihydrolipoyl dehydrogenase: lpdA.
* Long-chain acyl-[acyl-carrier protein] + NAD+ <=> Long-chain trans-2-enoyl-[acyl-carrier protein] + NADH + H+ (R13261, EC 1.3.1.118). Catalysed by meromycolic acid enoyl-[acyl-carrier protein] reductase: DN051_29495.

## Other genes on the map
* DN051_26035: pyruvate, phosphate dikinase [K01006; EC 2.7.9.1]
* DN051_06360: L-lysine 6-monooxygenase [K10531; EC 1.14.13.195, 1.14.13.196]
* DN051_43915: peptidase C45 [K19200]
* DN051_13760: flavin reductase [K21297; EC 1.5.1.36]
* DN051_33295: TauD/TfdA family dioxygenase [K22874; EC 1.14.20.9, 1.14.20.10]
* DN051_13680: pyoverdine biosynthesis protein PvcA [K22952; EC 4.1.99.24]
* DN051_33290: pyoverdine biosynthesis protein [K22952; EC 4.1.99.24]

The pathway described above: Biosynthesis of secondary metabolites - Streptomyces cadmiisoli
KEGG pathway scad01110

## Modules complete in this genome
* Valine/isoleucine biosynthesis, pyruvate => valine / 2-oxobutanoate => isoleucine (M00019)
* C10-C20 isoprenoid biosynthesis, bacteria (M00364)
* C10-C20 isoprenoid biosynthesis, archaea (M00365)
* Histidine biosynthesis, PRPP => histidine (M00026)
* Pantothenate biosynthesis, valine/L-aspartate => pantothenate (M00119)
* Threonine biosynthesis, aspartate => homoserine => threonine (M00018)
* Heme biosynthesis, plants and bacteria, glutamate => heme (M00121)
* C5 isoprenoid biosynthesis, non-mevalonate pathway (M00096)
* Lycopene biosynthesis, geranylgeranyl-PP => lycopene (M00097)
* Leucine biosynthesis, 2-oxoisovalerate => 2-oxoisocaproate (M00432)
* Siroheme biosynthesis, glutamyl-tRNA => siroheme (M00846)
* dTDP-L-Rha biosynthesis, Glc-1P => dTDP-L-Rha (M00793)
* Deferoxamine biosynthesis, lysine => deferoxamine E/B (M01053)
* Ornithine-ammonia cycle (M00978)
